One subsystem of Path2Models BMID000000141331, a genome-scale metabolic model of Bifidobacterium animalis subsp. lactis (strain AD011): 14 reactions and 14 genes.
The model assigns no subsystems; reactions are grouped by the KEGG pathway of their KEGG reaction, so a group may be only a fragment of its pathway. Arrows are two-way because the pipeline did not curate directions.

1. ATP:L-aspartate 4-phosphotransferase, EC 2.7.2.4
   ATP + L-aspartate(1-) <=> 4-phosphonato-L-aspartic acid(2-) + ADP  (intracellular)
   Genes: BLA_0203 or BLA_0204
   KEGG R00480

2. L-Aspartate-4-semialdehyde:NADP+ oxidoreductase (phosphorylating), EC 1.2.1.11
   H(+) + 4-phosphonato-L-aspartic acid(2-) + NADPH <=> L-aspartate 4-semialdehyde + NADP(+) + phosphate  (intracellular)
   Genes: BLA_0205
   KEGG R02291

3. L-Homoserine:NAD+ oxidoreductase, EC 1.1.1.3
   H(+) + NADH(2-) + L-aspartate 4-semialdehyde <=> L-homoserine zwitterion + NAD(+)  (intracellular)
   Genes: BLA_0616
   KEGG R01773

4. L-homoserine:NADP+ oxidoreductase, EC 1.1.1.3
   H(+) + L-aspartate 4-semialdehyde + NADPH <=> L-homoserine zwitterion + NADP(+)  (intracellular)
   Genes: BLA_0616
   KEGG R01775

5. 2,3,4,5-Tetrahydrodipicolinate:NADP+ oxidoreductase, EC 1.3.1.26
   H(+) + NADPH + (S)-2,3-dihydrodipicolinate <=> (S)-2,3,4,5-tetrahydrodipicolinate(2-) + NADP(+)  (intracellular)
   Genes: BLA_0535 or BLA_0924
   KEGG R04199

6. 2,3,4,5-Tetrahydrodipicolinate:NAD+ oxidoreductase, EC 1.3.1.26
   H(+) + NADH(2-) + (S)-2,3-dihydrodipicolinate <=> (S)-2,3,4,5-tetrahydrodipicolinate(2-) + NAD(+)  (intracellular)
   Genes: BLA_0535 or BLA_0924
   KEGG R04198

7. Succinyl-CoA:2,3,4,5-tetrahydropyridine-2,6-dicarboxylate N-succinyltransferase, EC 2.3.1.117
   H2O + (S)-2,3,4,5-tetrahydrodipicolinate(2-) + succinyl-CoA(5-) <=> CoA + L-2-succinylamino-6-oxoheptanedioate(3-)  (intracellular)
   Genes: BLA_1073
   KEGG R04365

8. L-aspartate-4-semialdehyde hydro-lyase [adding pyruvate and cyclizing; (2S,4S)-4-hydroxy-2,3,4,5-tetrahydrodipicolinate-forming], EC 4.3.3.-, 4.3.3.7
   pyruvate + L-aspartate 4-semialdehyde <=> H(+) + H2O + (4S)-4-hydroxy-2,3,4,5-tetrahydro-(2S)-dipicolinate  (intracellular)
   Genes: BLA_0534
   KEGG R10147

9. UDP-N-acetylmuramoyl-L-alanyl-D-glutamyl-meso-2,6-diaminoheptanedioate:D-alanyl-D-alanine ligase(ADP-forming), EC 6.3.2.10, 6.3.2.15
   H(+) + UDP-N-acetylmuramoyl-L-alanyl-D-glutamyl-6-carboxy-L-lysyl-D-alanyl-D-alanine + ADP + phosphate <=> UDP-N-acetylmuramoyl-L-alanyl-D-gamma-glutamyl-meso-2,6-diaminoheptanedioate(4-) + ATP + D-alanyl-D-alanine  (intracellular)
   Genes: BLA_0780
   KEGG R04617

10. UDP-N-acetylmuramoyl-L-alanyl-D-glutamate:(L)-meso-2,6-diaminoheptanedioate gamma-ligase (ADP-forming), EC 6.3.2.13
   H(+) + UDP-N-acetylmuramoyl-L-alanyl-D-gamma-glutamyl-meso-2,6-diaminoheptanedioate(4-) + ADP + phosphate <=> ATP + meso-2,6-diaminopimelic acid dizwitterion + UDP-N-acetylmuramoyl-L-alanyl-D-glutamate(4-)  (intracellular)
   Genes: BLA_0746
   KEGG R02788

11. LL-2,6-Diaminoheptanedioate 2-epimerase, EC 5.1.1.7
   (2S,6S)-2,6-diaminopimelic acid dizwitterion <=> meso-2,6-diaminopimelic acid dizwitterion  (intracellular)
   Genes: BLA_0839
   KEGG R02735

12. meso-2,6-diaminoheptanedioate carboxy-lyase (L-lysine-forming), EC 4.1.1.20
   H(+) + meso-2,6-diaminopimelic acid dizwitterion <=> CO(2) + L-lysinium(1+)  (intracellular)
   Genes: BLA_0617
   KEGG R00451

13. N-Succinyl-LL-2,6-diaminoheptanedioate amidohydrolase, EC 3.5.1.18
   succinate(2-) + (2S,6S)-2,6-diaminopimelic acid dizwitterion <=> N-(3-carboxylatopropionyl)-LL-2,6-diaminopimelate(2-) + H2O  (intracellular)
   Genes: BLA_0286
   KEGG R02734

14. 2-Hydroxybutane-1,2,4-tricarboxylate hydro-lyase, EC 4.2.1.114, 4.2.1.36, 4.2.1.79
   H2O + but-1-ene-1,2,4-tricarboxylate <=> (2R)-homocitrate  (intracellular)
   Genes: BLA_0712
   KEGG R03444

Subsystem: Lysine biosynthesis